One subsystem of Gut microbiome atlas model msp_0155, a genome-scale metabolic model of Parabacteroides sp. 426-9 (metagenomic species pangenome msp_0155): 4 reactions.
The model file names no subsystems; reactions are grouped by the subsystem or pathway that their identifiers have in BiGG, VMH, KEGG or MetaCyc, so a group may be only a fragment of its pathway.

1. 3'-Phospho-5'-adenylyl sulfate 3'(2')-phosphohydrolase, EC 3.1.3.7
   H2O + 3-phosphoadenylylsulfate => Phosphate + H+ + APS  (cytosol)

2. Sulfur:oxygen oxidoreductase, EC 1.13.11.18
   H2O + O2 + S => H+ + Sulfite  (cytosol)

3. hydrogen-sulfide:NADP+ oxidoreductase, EC 1.8.1.2, 1.8.2.2
   3 NADPH + 4 H+ + Sulfite => 3 H2O + 3 NADP + H2S  (cytosol)

4. thiosulfate:6-decylubiquinone oxidoreductase, EC 1.8.5.2
   2 H+ + 2 H2S2O3 + Decylubiquinone <=> Tetrathionate + Decylubiquinol  (cytosol)

Subsystem: Sulfur metabolism